AGORA2 Escherichia coli LCT EC59: Peptide metabolism
Organism: Escherichia coli LCT EC59
18 reactions and 10 genes.

reaction | equation | compartment | EC | gene rule | PMID
Hydrolysis of L-alanyl-L-aspartate | L-alanyl-L-aspartate + H2O <-> L-alanine + L-aspartate | cytosol | 3.4.11.23 | (WP_001018194.1 or D836_RS0114485) or D836_RS0113005 or D836_RS0102950 or D836_RS0121315 or D836_RS0115165 or D836_RS0120785 or (WP_000133524.1 or D836_RS0103540) or (D836_RS0120785 or D836_RS0113280) | -
Hydrolysis of L-alanyl-L-glutamine | L-alanyl-L-glutamine + H2O <-> L-alanine + L-glutamine | cytosol | 3.4.11.23 | (WP_001018194.1 or D836_RS0114485) or D836_RS0113005 or D836_RS0102950 or D836_RS0121315 or D836_RS0115165 or D836_RS0120785 or (WP_000133524.1 or D836_RS0103540) or (D836_RS0113280 or D836_RS0120785) | -
Hydrolysis of L-alanyl-L-glutamate | L-alanyl-L-glutamate + H2O <-> L-alanine + L-glutamate | cytosol | 3.4.11.23 | (D836_RS0114485 or WP_001018194.1) or D836_RS0113005 or D836_RS0102950 or D836_RS0121315 or D836_RS0115165 or D836_RS0120785 or (D836_RS0103540 or WP_000133524.1) or (D836_RS0120785 or D836_RS0113280) | -
Hydrolysis of L-alanylglycine | L-alanylglycine + H2O <-> L-alanine + Glycine | cytosol | 3.4.11.23 | (D836_RS0114485 or WP_001018194.1) or D836_RS0113005 or D836_RS0102950 or D836_RS0121315 or D836_RS0115165 or D836_RS0120785 or (WP_000133524.1 or D836_RS0103540) or (D836_RS0120785 or D836_RS0113280) | -
Hydrolysis of L-alanyl-L-histidine | L-alanyl-L-histidine + H2O <-> L-alanine + L-histidine | cytosol | 3.4.11.23 | (D836_RS0114485 or WP_001018194.1) or D836_RS0113005 or D836_RS0102950 or D836_RS0121315 or D836_RS0115165 or D836_RS0120785 or (D836_RS0103540 or WP_000133524.1) or (D836_RS0120785 or D836_RS0113280) | -
Hydrolysis of L-alanyl-L-leucine | L-alanyl-L-leucine + H2O <-> L-alanine + L-leucine | cytosol | 3.4.11.23 | (D836_RS0114485 or WP_001018194.1) or D836_RS0113005 or D836_RS0102950 or D836_RS0121315 or D836_RS0115165 or D836_RS0120785 or (D836_RS0103540 or WP_000133524.1) or (D836_RS0120785 or D836_RS0113280) | -
Hydrolysis of L-alanyl-L-threonine | L-alanyl-L-threonine + H2O <-> L-alanine + L-threonine | cytosol | 3.4.11.23 | (WP_001018194.1 or D836_RS0114485) or D836_RS0113005 or D836_RS0102950 or D836_RS0121315 or D836_RS0115165 or D836_RS0120785 or (D836_RS0103540 or WP_000133524.1) or (D836_RS0120785 or D836_RS0113280) | -
Hydrolysis of L-methionyl-L-alanine | H2O + L-methionyl-L-alanine <-> L-alanine + L-methionine | cytosol | 3.4.11.23 | (D836_RS0114485 or WP_001018194.1) or D836_RS0113005 or D836_RS0102950 or D836_RS0121315 or D836_RS0115165 or D836_RS0120785 or (WP_000133524.1 or D836_RS0103540) or (D836_RS0120785 or D836_RS0113280) | -
Hydrolysis of Glycyl-L-methionine | Glycyl-L-methionine + H2O <-> Glycine + L-methionine | cytosol | 3.4.11.23 | (D836_RS0114485 or WP_001018194.1) or D836_RS0113005 or D836_RS0102950 or D836_RS0121315 or D836_RS0115165 or D836_RS0120785 or (WP_000133524.1 or D836_RS0103540) or (D836_RS0120785 or D836_RS0113280) | -
Hydrolysis of Glycyl-L-asparagine | Glycyl-L-asparagine + H2O <-> L-asparagine + Glycine | cytosol | 3.4.11.23 | (D836_RS0114485 or WP_001018194.1) or D836_RS0113005 or D836_RS0102950 or D836_RS0121315 or D836_RS0115165 or D836_RS0120785 or (WP_000133524.1 or D836_RS0103540) or (D836_RS0120785 or D836_RS0113280) | -
Hydrolysis of Glycyl-L-aspartate | Glycyl-L-aspartate + H2O <-> L-aspartate + Glycine | cytosol | 3.4.11.23 | (WP_001018194.1 or D836_RS0114485) or D836_RS0113005 or D836_RS0102950 or D836_RS0121315 or D836_RS0115165 or D836_RS0120785 or (WP_000133524.1 or D836_RS0103540) or (D836_RS0120785 or D836_RS0113280) | -
Hydrolysis of Glycyl-L-glutamine | Glycyl-L-glutamine + H2O <-> L-glutamine + Glycine | cytosol | 3.4.11.23 | (WP_001018194.1 or D836_RS0114485) or D836_RS0113005 or D836_RS0102950 or D836_RS0121315 or D836_RS0115165 or D836_RS0120785 or (WP_000133524.1 or D836_RS0103540) or (D836_RS0120785 or D836_RS0113280) | -
Hydrolysis of Glycyl-L-glutamate | Glycyl-L-glutamate + H2O <-> L-glutamate + Glycine | cytosol | 3.4.11.23 | (WP_001018194.1 or D836_RS0114485) or D836_RS0113005 or D836_RS0102950 or D836_RS0121315 or D836_RS0115165 or D836_RS0120785 or (WP_000133524.1 or D836_RS0103540) or (D836_RS0113280 or D836_RS0120785) | -
Hydrolysis of Glycylleucine | Glycylleucine + H2O <-> Glycine + L-leucine | cytosol | 3.4.11.2 | (D836_RS0114485 or WP_001018194.1) or D836_RS0113005 or D836_RS0102950 or D836_RS0121315 or D836_RS0115165 or D836_RS0120785 or (WP_000133524.1 or D836_RS0103540) or (D836_RS0120785 or D836_RS0113280) | -
Hydrolysis of Glycylphenylalanine | Glycylphenylalanine + H2O <-> Glycine + L-phenylalanine | cytosol | 3.4.11.2 | (D836_RS0114485 or WP_001018194.1) or D836_RS0113005 or D836_RS0102950 or D836_RS0121315 or D836_RS0115165 or D836_RS0120785 or (D836_RS0103540 or WP_000133524.1) or (D836_RS0120785 or D836_RS0113280) | -
Hydrolysis of Prolylglycine | Glycylproline + H2O <-> Glycine + L-proline | cytosol | 3.4.13.18 | (D836_RS0114485 or WP_001018194.1) or D836_RS0113005 or D836_RS0102950 or D836_RS0121315 or D836_RS0115165 or D836_RS0120785 or (WP_000133524.1 or D836_RS0103540) or (D836_RS0120785 or D836_RS0113280) | -
Hydrolysis of Glycyl-L-tyrosine | Glycyl-L-tyrosine + H2O <-> Glycine + L-tyrosine | cytosol | 3.4.11.23 | (WP_001018194.1 or D836_RS0114485) or D836_RS0113005 or D836_RS0102950 or D836_RS0121315 or D836_RS0115165 or D836_RS0120785 or (WP_000133524.1 or D836_RS0103540) or (D836_RS0120785 or D836_RS0113280) | -
Gly-Cys aminopeptidase | Gly-Cys + H2O -> L-cysteine + Glycine | cytosol | - | (WP_001018194.1 or D836_RS0114485) or D836_RS0113005 or D836_RS0102950 or D836_RS0121315 or D836_RS0115165 or D836_RS0120785 or (D836_RS0103540 or WP_000133524.1) or (D836_RS0120785 or D836_RS0113280) | -